Pseudomonas putida KT2440 SEED model (ModelSEED/ProjectNotebooks): Polyamine Metabolism
Organism: Pseudomonas putida KT2440
5 reactions and 5 genes.

reaction | equation | compartment | EC | gene rule | PMID
rxn00405: L-Arginine carboxy-lyase | L-Arginine + H+ -> CO2 + Agmatine | cytosol | 4.1.1.19 | (peg.560) or (peg.855) | -
rxn01029: Agmatine iminohydrolase | H2O + Agmatine -> NH3 + N-Carbamoylputrescine | cytosol | 3.5.3.12 | peg.263 | -
rxn00858: Agmatine amidinohydrolase | H2O + Agmatine <-> Urea + Putrescine | cytosol | 3.5.3.11 | peg.2175 | -
rxn00470: L-Ornithine carboxy-lyase | Ornithine + H+ -> CO2 + Putrescine | cytosol | 4.1.1.17 | peg.855 | -
rxn01021: Methylthioadenosine methylthioribohydrolase | H2O + 5-Methylthioadenosine <-> Adenine + 5-Methylthio-D-ribose | cytosol | 3.2.2.9 | peg.3227 | -

Genes: peg.560, peg.855, peg.3227, peg.263, peg.2175